beta-Alanine metabolism - Acinetobacter baumannii TCDC-AB0715
KEGG pathway abd00410
Organism: Acinetobacter baumannii TCDC-AB0715 (Prokaryotes > Bacteria > other Gammaproteobacteria > Acinetobacter)
Derived from the reference map by orthology, which does not show that the pathway is active here.
Class: Metabolism > Metabolism of other amino acids

Reactions
Propanoyl-CoA <=> Propenoyl-CoA. Electron-transferring flavoprotein + Propanoyl-CoA <=> Reduced electron-transferring flavoprotein + Propenoyl-CoA (R04432, EC 1.3.8.1). Catalysed by butyryl-CoA dehydrogenase: ABTW07_0132.
Propenoyl-CoA <=> 3-Hydroxypropionyl-CoA. 3-Hydroxypropionyl-CoA <=> Propenoyl-CoA + H2O (R03045, EC 4.2.1.17). Catalysed by enoyl-CoA hydratase: ABTW07_1512, ABTW07_0133, dcaE (ABTW07_1560); 3-hydroxyacyl-CoA dehydrogenase / enoyl-CoA hydratase / 3-hydroxybutyryl-CoA epimerase: ABTW07_3321; 3-hydroxyacyl-CoA dehydrogenase / enoyl-CoA hydratase / 3-hydroxybutyryl-CoA epimerase / enoyl-CoA isomerase: ABTW07_0352.
3-Oxopropanoate => Acetyl-CoA. 3-Oxopropanoate + CoA + NAD+ <=> Acetyl-CoA + CO2 + NADH + H+ (R00705, EC 1.2.1.18, 1.2.1.27). Catalysed by malonate-semialdehyde dehydrogenase (acetylating) / methylmalonate-semialdehyde dehydrogenase: ABTW07_2630, mmsA (ABTW07_0129), ABTW07_2863.
3-Oxopropanoate => Acetyl-CoA. 3-Oxopropanoate + CoA + NADP+ <=> Acetyl-CoA + CO2 + NADPH + H+ (R00706, EC 1.2.1.18). Catalysed by malonate-semialdehyde dehydrogenase (acetylating) / methylmalonate-semialdehyde dehydrogenase: ABTW07_2630, mmsA, ABTW07_2863.
3-Oxopropanoate <=> beta-Alanine. L-Alanine + 3-Oxopropanoate <=> Pyruvate + beta-Alanine (R00907, EC 2.6.1.18). Catalysed by beta-alanine--pyruvate transaminase: ABTW07_2631.
beta-Alanine <=> 3-Oxopropanoate. beta-Alanine + 2-Oxoglutarate <=> 3-Oxopropanoate + L-Glutamate (R00908, EC 2.6.1.19). Catalysed by 4-aminobutyrate aminotransferase: ABTW07_3685.
beta-Alanine => Pantothenate. ATP + (R)-Pantoate + beta-Alanine <=> AMP + Diphosphate + Pantothenate (R02473, EC 6.3.2.1). Catalysed by pantoate--beta-alanine ligase: panC (ABTW07_0619).
L-Aspartate => beta-Alanine. L-Aspartate <=> beta-Alanine + CO2 (R00489, EC 4.1.1.11). Catalysed by aspartate 1-decarboxylase: ABTW07_0815.
3-Aminopropanal => beta-Alanine. 3-Aminopropanal + NAD+ + H2O <=> beta-Alanine + NADH + H+ (R00904, EC 1.2.1.3). Catalysed by aldehyde dehydrogenase (NAD+): putative aldehyde dehydrogenase (ABTW07_2857).
4-Aminobutyraldehyde => 4-Aminobutanoate. 4-Aminobutyraldehyde + NAD+ + H2O <=> 4-Aminobutanoate + NADH + H+ (R02549, EC 1.2.1.3). Catalysed by aldehyde dehydrogenase (NAD+): putative aldehyde dehydrogenase.
1,3-Diaminopropane => 3-Aminopropanal. 1,3-Diaminopropane + Oxygen + H2O <=> 3-Aminopropanal + Ammonia + Hydrogen peroxide (R03139, EC 1.4.3.21). Catalysed by primary-amine oxidase: ABTW07_2178.
